A KEGG organism pathway
Organism: Saxibacter everestensis (Prokaryotes > Bacteria > Actinomycetota > Saxibacter)
Projected from a reference pathway through KEGG orthologs, so not all of it need apply to this organism.

## Reaction sequence 1
(1) Pyruvate => (S)-2-Acetolactate. (S)-2-Acetolactate + CO2 <=> 2 Pyruvate (R00226, EC 2.2.1.6). Catalysed by acetolactate synthase I/II/III large subunit: LWF01_04325, LWF01_13525, LWF01_13590, LWF01_16530; acetolactate synthase I/III small subunit: ilvN (LWF01_04330).
(2) (S)-2-Acetolactate <=> 3-Hydroxy-3-methyl-2-oxobutanoic acid (R05071, EC 1.1.1.86). Catalysed by ketol-acid reductoisomerase: ilvC (LWF01_04335).
(3) 3-Hydroxy-3-methyl-2-oxobutanoic acid => (R)-2,3-Dihydroxy-3-methylbutanoate. (R)-2,3-Dihydroxy-3-methylbutanoate + NADP+ <=> 3-Hydroxy-3-methyl-2-oxobutanoic acid + NADPH + H+ (R04440, EC 1.1.1.86). Catalysed by ketol-acid reductoisomerase: ilvC.
* Alternative to steps 2-3: (S)-2-Acetolactate => (R)-2,3-Dihydroxy-3-methylbutanoate. (R)-2,3-Dihydroxy-3-methylbutanoate + NADP+ <=> (S)-2-Acetolactate + NADPH + H+ (R04439, EC 1.1.1.86). Catalysed by ketol-acid reductoisomerase: ilvC.
(4) (R)-2,3-Dihydroxy-3-methylbutanoate => 3-Methyl-2-oxobutanoic acid. (R)-2,3-Dihydroxy-3-methylbutanoate <=> 3-Methyl-2-oxobutanoic acid + H2O (R04441, EC 4.2.1.9). Catalysed by dihydroxy-acid dehydratase: ilvD (LWF01_04315), ilvD (LWF01_05680).
(5) 3-Methyl-2-oxobutanoic acid <=> L-Valine. L-Valine + 2-Oxoglutarate <=> 3-Methyl-2-oxobutanoic acid + L-Glutamate (R01214, EC 2.6.1.42). Catalysed by branched-chain amino acid aminotransferase: LWF01_04440.
(6) New starting compound: 2-Oxobutanoate => (S)-2-Aceto-2-hydroxybutanoate. Pyruvate + 2-Oxobutanoate <=> (S)-2-Aceto-2-hydroxybutanoate + CO2 (R08648, EC 2.2.1.6). Catalysed by acetolactate synthase I/II/III large subunit: LWF01_04325, LWF01_13525, LWF01_13590, LWF01_16530; acetolactate synthase I/III small subunit: ilvN.
(7) (S)-2-Aceto-2-hydroxybutanoate <=> (R)-3-Hydroxy-3-methyl-2-oxopentanoate (R05069, EC 1.1.1.86). Catalysed by ketol-acid reductoisomerase: ilvC.
(8) (R)-3-Hydroxy-3-methyl-2-oxopentanoate => (R)-2,3-Dihydroxy-3-methylpentanoate. (R)-2,3-Dihydroxy-3-methylpentanoate + NADP+ <=> (R)-3-Hydroxy-3-methyl-2-oxopentanoate + NADPH + H+ (R05068, EC 1.1.1.86). Catalysed by ketol-acid reductoisomerase: ilvC.
(9) (R)-2,3-Dihydroxy-3-methylpentanoate => (S)-3-Methyl-2-oxopentanoic acid. (R)-2,3-Dihydroxy-3-methylpentanoate <=> (S)-3-Methyl-2-oxopentanoic acid + H2O (R05070, EC 4.2.1.9). Catalysed by dihydroxy-acid dehydratase: ilvD.
(10) (S)-3-Methyl-2-oxopentanoic acid <=> L-Isoleucine. L-Isoleucine + 2-Oxoglutarate <=> (S)-3-Methyl-2-oxopentanoic acid + L-Glutamate (R02199, EC 2.6.1.42). Catalysed by branched-chain amino acid aminotransferase: LWF01_04440.

## Reaction sequence 2
(1) Oxaloacetate + Acetyl-CoA => Citrate. Citrate + CoA <=> Acetyl-CoA + H2O + Oxaloacetate (R00351, EC 2.3.3.1, 2.3.3.5). Catalysed by citrate synthase: LWF01_10470; 2-methylcitrate synthase: LWF01_12815.
(2) Citrate => Isocitrate. Citrate <=> cis-Aconitate + H2O (R01325, EC 4.2.1.3). Catalysed by aconitate hydratase A / 2-methylisocitrate dehydratase: acnA (LWF01_06210). Then: Isocitrate <=> cis-Aconitate + H2O (R01900, EC 4.2.1.3). Catalysed by aconitate hydratase A / 2-methylisocitrate dehydratase: acnA. Alternatively: Citrate <=> Isocitrate (R01324, EC 4.2.1.3). Catalysed by aconitate hydratase A / 2-methylisocitrate dehydratase: acnA.
(3) Isocitrate => 2-Oxoglutarate. Isocitrate + NADP+ <=> Oxalosuccinate + NADPH + H+ (R01899, EC 1.1.1.42). Catalysed by isocitrate dehydrogenase: LWF01_11635. Then: Oxalosuccinate <=> 2-Oxoglutarate + CO2 (R00268, EC 1.1.1.42). Catalysed by isocitrate dehydrogenase: LWF01_11635. Alternatively: Isocitrate + NADP+ <=> 2-Oxoglutarate + CO2 + NADPH + H+ (R00267, EC 1.1.1.42). Catalysed by isocitrate dehydrogenase: LWF01_11635.

## Reaction sequence 3
(1) L-Glutamate => N-Acetyl-L-glutamate. Acetyl-CoA + L-Glutamate <=> CoA + N-Acetyl-L-glutamate (R00259, EC 2.3.1.1). Catalysed by amino-acid N-acetyltransferase: LWF01_12855; glutamate N-acetyltransferase / amino-acid N-acetyltransferase: argJ (LWF01_05175); N-acetylglutamate synthase: LWF01_10490.
(2) N-Acetyl-L-glutamate => N-Acetyl-L-glutamate 5-phosphate. ATP + N-Acetyl-L-glutamate <=> ADP + N-Acetyl-L-glutamate 5-phosphate (R02649, EC 2.7.2.8). Catalysed by acetylglutamate kinase: argB (LWF01_05180).
(3) N-Acetyl-L-glutamate 5-phosphate => N-Acetyl-L-glutamate 5-semialdehyde. N-Acetyl-L-glutamate 5-semialdehyde + Orthophosphate + NADP+ <=> N-Acetyl-L-glutamate 5-phosphate + NADPH + H+ (R03443, EC 1.2.1.38). Catalysed by N-acetyl-gamma-glutamyl-phosphate reductase: argC (LWF01_05170).
(4) N-Acetyl-L-glutamate 5-semialdehyde => N-Acetylornithine. N-Acetylornithine + 2-Oxoglutarate <=> N-Acetyl-L-glutamate 5-semialdehyde + L-Glutamate (R02283, EC 2.6.1.11). Catalysed by acetylornithine/N-succinyldiaminopimelate aminotransferase: LWF01_05185.
(5) N-Acetylornithine => L-Ornithine. N-Acetylornithine + H2O <=> Acetate + L-Ornithine (R00669, EC 3.5.1.16). Catalysed by acetylornithine deacetylase: LWF01_14555, LWF01_15200. Alternatively: N-Acetylornithine + L-Glutamate <=> L-Ornithine + N-Acetyl-L-glutamate (R02282, EC 2.3.1.35). Catalysed by glutamate N-acetyltransferase / amino-acid N-acetyltransferase: argJ.

## Reaction sequence 4
(1) 3-Methyl-2-oxobutanoic acid + Acetyl-CoA => alpha-Isopropylmalate. alpha-Isopropylmalate + CoA <=> Acetyl-CoA + 3-Methyl-2-oxobutanoic acid + H2O (R01213, EC 2.3.3.13). Catalysed by 2-isopropylmalate synthase: cimA (LWF01_04450), leuA (LWF01_06295).
(2) alpha-Isopropylmalate => (2R,3S)-3-Isopropylmalate. alpha-Isopropylmalate <=> 2-Isopropylmaleate + H2O (R03968, EC 4.2.1.33). Catalysed by 3-isopropylmalate/(R)-2-methylmalate dehydratase large subunit: leuC (LWF01_04520); 3-isopropylmalate/(R)-2-methylmalate dehydratase small subunit: leuD (LWF01_04525). Then: (2R,3S)-3-Isopropylmalate <=> 2-Isopropylmaleate + H2O (R04001, EC 4.2.1.33). Catalysed by 3-isopropylmalate/(R)-2-methylmalate dehydratase large subunit: leuC; 3-isopropylmalate/(R)-2-methylmalate dehydratase small subunit: leuD.
(3) (2R,3S)-3-Isopropylmalate => 4-Methyl-2-oxopentanoate. (2R,3S)-3-Isopropylmalate + NAD+ <=> (2S)-2-Isopropyl-3-oxosuccinate + NADH + H+ (R04426, EC 1.1.1.85). Catalysed by 3-isopropylmalate dehydrogenase: LWF01_04435. Then: 4-Methyl-2-oxopentanoate + CO2 <=> (2S)-2-Isopropyl-3-oxosuccinate (R01652). Non-enzymatic.

## Reaction sequence 5 (genes listed for only part of it)
(1) Pyruvate => (R)-2-Methylmalate. Reaction R07399. No gene is listed for this step.
(2) (R)-2-Methylmalate => 2-Methylmaleate. (R)-2-Methylmalate <=> 2-Methylmaleate + H2O (R03896, EC 4.2.1.35). Catalysed by 3-isopropylmalate/(R)-2-methylmalate dehydratase large subunit: leuC; 3-isopropylmalate/(R)-2-methylmalate dehydratase small subunit: leuD.
(3) 2-Methylmaleate => D-erythro-3-Methylmalate. 2-Methylmaleate + H2O <=> D-erythro-3-Methylmalate (R03898, EC 4.2.1.35). Catalysed by 3-isopropylmalate/(R)-2-methylmalate dehydratase large subunit: leuC; 3-isopropylmalate/(R)-2-methylmalate dehydratase small subunit: leuD.
(4) D-erythro-3-Methylmalate => 2-Oxobutanoate. 2-Oxobutanoate + CO2 + NADH + H+ <=> D-erythro-3-Methylmalate + NAD+ (R00994, EC 1.1.1.85). Catalysed by 3-isopropylmalate dehydrogenase: LWF01_04435.

## Further reactions
* L-Aspartate => 4-Phospho-L-aspartate. ATP + L-Aspartate <=> ADP + 4-Phospho-L-aspartate (R00480, EC 2.7.2.4). Catalysed by aspartate kinase: LWF01_13385.
* 4-Phospho-L-aspartate => L-Aspartate 4-semialdehyde. L-Aspartate 4-semialdehyde + Orthophosphate + NADP+ <=> 4-Phospho-L-aspartate + NADPH + H+ (R02291, EC 1.2.1.11). Catalysed by aspartate-semialdehyde dehydrogenase: LWF01_13380.
* 2-Oxoglutarate => Succinyl-CoA. 2-Oxoglutarate + CoA + NAD+ <=> Succinyl-CoA + CO2 + NADH + H+ (R08549, EC 1.2.1.105). Catalysed by dihydrolipoyl dehydrogenase: lpdA (LWF01_06965); multifunctional 2-oxoglutarate metabolism enzyme: LWF01_10160.
* 2-Oxoadipate => Glutaryl-CoA. 2-Oxoadipate + CoA + NAD+ <=> Glutaryl-CoA + CO2 + NADH + H+ (R01933, EC 1.2.1.-). Catalysed by dihydrolipoyl dehydrogenase: lpdA.
* 2-Oxoadipate <=> L-2-Aminoadipate. L-2-Aminoadipate + 2-Oxoglutarate <=> 2-Oxoadipate + L-Glutamate (R01939, EC 2.6.1.39). Catalysed by 2-aminoadipate transaminase: LWF01_14560, LWF01_17135.
* Pyruvate => Acetyl-CoA. Pyruvate + CoA + NAD+ <=> Acetyl-CoA + CO2 + NADH + H+ (R00209, EC 1.2.1.104). Catalysed by pyruvate dehydrogenase E1 component: aceE (LWF01_06610), aceE (LWF01_15180); dihydrolipoyl dehydrogenase: lpdA; pyruvate dehydrogenase E2 component (dihydrolipoyllysine-residue acetyltransferase): sucB (LWF01_06960).
* 3-Methyl-2-oxobutanoic acid => 2-Methylpropanoyl-CoA. 3-Methyl-2-oxobutanoic acid + CoA + NAD+ <=> 2-Methylpropanoyl-CoA + CO2 + NADH + H+ (R01210, EC 1.2.1.25). Catalysed by 2-oxoisovalerate dehydrogenase E1 component subunit alpha: pdhA (LWF01_13710), pdhA (LWF01_18045); 2-oxoisovalerate dehydrogenase E1 component subunit beta: LWF01_13715, LWF01_18050; dihydrolipoyl dehydrogenase: lpdA; 2-oxoisovalerate dehydrogenase E2 component (dihydrolipoyl transacylase): LWF01_13720, LWF01_18055.
* 2-Oxobutanoate <=> (S)-2-Aminobutanoate. (S)-2-Aminobutanoate + 2-Oxoglutarate <=> 2-Oxobutanoate + L-Glutamate (R10991, EC 2.6.1.42). Catalysed by branched-chain amino acid aminotransferase: LWF01_04440.
* (S)-3-Methyl-2-oxopentanoic acid => (S)-2-Methylbutanoyl-CoA. (S)-3-Methyl-2-oxopentanoic acid + CoA + NAD+ <=> (S)-2-Methylbutanoyl-CoA + CO2 + NADH + H+ (R03171, EC 1.2.1.25). Catalysed by 2-oxoisovalerate dehydrogenase E1 component subunit alpha: pdhA; 2-oxoisovalerate dehydrogenase E1 component subunit beta: LWF01_13715, LWF01_18050; dihydrolipoyl dehydrogenase: lpdA; 2-oxoisovalerate dehydrogenase E2 component (dihydrolipoyl transacylase): LWF01_13720, LWF01_18055.
* alpha-Isopropylmalate => (2R,3S)-3-Isopropylmalate. (2R,3S)-3-Isopropylmalate <=> alpha-Isopropylmalate (R10170, EC 4.2.1.33). Catalysed by 3-isopropylmalate/(R)-2-methylmalate dehydratase large subunit: leuC; 3-isopropylmalate/(R)-2-methylmalate dehydratase small subunit: leuD.
* (2R,3S)-3-Isopropylmalate => 4-Methyl-2-oxopentanoate. (2R,3S)-3-Isopropylmalate + NAD+ <=> 4-Methyl-2-oxopentanoate + CO2 + NADH + H+ (R10052, EC 1.1.1.85). Catalysed by 3-isopropylmalate dehydrogenase: LWF01_04435.
* 4-Methyl-2-oxopentanoate <=> L-Leucine. L-Leucine + 2-Oxoglutarate <=> 4-Methyl-2-oxopentanoate + L-Glutamate (R01090, EC 2.6.1.42). Catalysed by branched-chain amino acid aminotransferase: LWF01_04440.
* 4-Methyl-2-oxopentanoate => 3-Methylbutanoyl-CoA. 4-Methyl-2-oxopentanoate + CoA + NAD+ <=> 3-Methylbutanoyl-CoA + CO2 + NADH + H+ (R01651, EC 1.2.1.25). Catalysed by 2-oxoisovalerate dehydrogenase E1 component subunit alpha: pdhA; 2-oxoisovalerate dehydrogenase E1 component subunit beta: LWF01_13715, LWF01_18050; dihydrolipoyl dehydrogenase: lpdA; 2-oxoisovalerate dehydrogenase E2 component (dihydrolipoyl transacylase): LWF01_13720, LWF01_18055.
* L-Alanine <=> Pyruvate. L-Alanine + Glyoxylate <=> Pyruvate + Glycine (R00369, EC 2.6.1.-). Catalysed by 2-aminoadipate transaminase: LWF01_14560, LWF01_17135.
* 2-(2'-Methylthio)ethylmalic acid <=> 3-(2'-Methylthio)ethylmalic acid (R08620, EC 4.2.1.170). Catalysed by 3-isopropylmalate/(R)-2-methylmalate dehydratase large subunit: leuC.
* Links 2-Oxo-5-methylthiopentanoic acid and Homomethionine. 2-Oxo-5-methylthiopentanoic acid + L-Amino acid <=> Homomethionine + 2-Oxo acid (R08622, EC 2.6.1.-). Catalysed by branched-chain amino acid aminotransferase: LWF01_04440.
* 2-(3'-Methylthio)propylmalic acid <=> 3-(3'-Methylthio)propylmalic acid (R08624, EC 4.2.1.170). Catalysed by 3-isopropylmalate/(R)-2-methylmalate dehydratase large subunit: leuC.
* Links 2-Oxo-6-methylthiohexanoic acid and Dihomomethionine. 2-Oxo-6-methylthiohexanoic acid + L-Amino acid <=> Dihomomethionine + 2-Oxo acid (R08626, EC 2.6.1.-). Catalysed by branched-chain amino acid aminotransferase: LWF01_04440.
* 2-(4'-Methylthio)butylmalic acid <=> 3-(4'-Methylthio)butylmalic acid (R08628, EC 4.2.1.170). Catalysed by 3-isopropylmalate/(R)-2-methylmalate dehydratase large subunit: leuC.
* 2-(5'-Methylthio)pentylmalic acid <=> 3-(5'-Methylthio)pentylmalic acid (R08634, EC 4.2.1.170). Catalysed by 3-isopropylmalate/(R)-2-methylmalate dehydratase large subunit: leuC.
* 2-(6'-Methylthio)hexylmalic acid <=> 3-(6'-Methylthio)hexylmalic acid (R08641, EC 4.2.1.170). Catalysed by 3-isopropylmalate/(R)-2-methylmalate dehydratase large subunit: leuC.
* 2-(7'-Methylthio)heptylmalic acid <=> 3-(7'-Methylthio)heptylmalic acid (R08645, EC 4.2.1.170). Catalysed by 3-isopropylmalate/(R)-2-methylmalate dehydratase large subunit: leuC.

Name of this pathway: 2-Oxocarboxylic acid metabolism - Saxibacter everestensis
KEGG pathway sevr01210
Class: Pathway map

## Modules complete in this genome
* Valine/isoleucine biosynthesis, pyruvate => valine / 2-oxobutanoate => isoleucine (M00019)
* Ornithine biosynthesis, glutamate => ornithine (M00028)
* Citrate cycle, first carbon oxidation, oxaloacetate => 2-oxoglutarate (M00010)
* Citrate cycle, second carbon oxidation, 2-oxoglutarate => oxaloacetate (M00011)
* Leucine biosynthesis, 2-oxoisovalerate => 2-oxoisocaproate (M00432)
* Pyruvate oxidation, pyruvate => acetyl-CoA (M00307)
